AGORA2 Escherichia coli P0302293 9: Arginine and proline metabolism
Organism: Escherichia coli P0302293 9
35 reactions and 29 genes.

1. 5-deoxyadenosine nuclosidase
   5-Deoxyadenosine + H2O → 5-deoxyribose + Adenine  (cytosol)

2. Trans-aconitate methyltransferase, EC 2.1.1.144
   trans-Aconitate + S-Adenosyl-L-methionine → E-3-carboxy-2-pentenedioate 6-methyl ester + S-Adenosyl-L-homocysteine  (cytosol)
   Genes: ECP03022939_RS18070

3. acetylornithine transaminase, EC 2.6.1.11
   N(2)-acetyl-L-ornithine + 2-Oxoglutarate ⇌ 2-acetamido-5-oxopentanoate + L-glutamate  (cytosol)
   Genes: 1116078.3.4285_7.peg

4. glutamate 5-kinase, EC 2.7.2.11
   ATP + L-glutamate → ADP + L-Glutamate 5-phosphate  (cytosol)
   Genes: 1116078.3.274.peg

5. Glutamate-5-semialdehyde dehydrogenase, reversible, EC 1.2.1.41
   L-Glutamate 5-phosphate + H+ + NADPH ⇌ L-Glutamate 5-semialdehyde + NADP+ + phosphate  (cytosol)
   Genes: 1116078.3.275.peg

6. ornithine transacetylase, EC 2.3.1.35
   N(2)-acetyl-L-ornithine + L-glutamate ⇌ N-acetyl-L-glutamate(2-) + Ornithine  (cytosol)
   Genes: 1116078.3.4284.peg

7. acetylglutamate kinase, EC 2.7.2.8
   N-acetyl-L-glutamate(2-) + ATP → N-acetyl-L-gamma-glutamyl phosphate(3-) + ADP  (cytosol)
   Genes: ECP03022939_RS21825

8. Adenosylmethionine Decarboxylase, EC 4.1.1.50
   S-Adenosyl-L-methionine + H+ → S-Adenosylmethioninamine + CO2  (cytosol)
   Genes: ECP03022939_RS00575

9. allophanate hydrolase, EC 3.5.1.54
   Allophanate + H2O + 3 H+ → 2 CO2 + 2 Ammonium  (cytosol)
   Genes: ECP03022939_RS03510 and ECP03022939_RS03505

10. amidase, EC 3.5.1.4
   4-Guanidinobutanamide + H2O → 4-Guanidinobutanoate + Ammonium  (cytosol)
   Genes: ECP03022939_RS01275

11. amidase, EC 3.5.1.4
   H2O + 2-Phenylacetamide → Ammonium + phenylacetate  (cytosol)
   Genes: ECP03022939_RS01275

12. amidase, EC 3.5.1.4
   Acetamide + H2O → Acetate + Ammonium  (cytosol)
   Genes: ECP03022939_RS01275

13. amidase, EC 3.5.1.4
   Acrylamide + H2O → acrylate + Ammonium  (cytosol)
   Genes: ECP03022939_RS01275

14. arginine decarboxylase, EC 4.1.1.19
   L-arginine + H+ → agmatinium(2+) + CO2  (cytosol)
   Genes: ECP03022939_RS22580 or ECP03022939_RS14690

15. agmatinase, EC 3.5.3.11
   agmatinium(2+) + H2O → Putrescine + Urea  (cytosol)
   Genes: ECP03022939_RS14680

16. Putrescine Transaminase, EC 2.6.1.29
   2-Oxoglutarate + Putrescine → 4-Aminobutanal + L-glutamate  (cytosol)
   Genes: ECP03022939_RS15825

17. Arginine succinyltransferase, EC 2.3.1.109
   L-arginine + Succinyl-CoA → CoA + H+ + N2-Succinyl-L-arginine  (cytosol)
   Genes: ECP03022939_RS19105

18. Succinylarginine dihydrolase, EC 2.6.1.69
   2 H2O + 2 H+ + N2-Succinyl-L-arginine → CO2 + 2 Ammonium + N2-Succinyl-L-ornithine  (cytosol)
   Genes: ECP03022939_RS19095

19. Succinylornithine transaminase, EC 2.6.1.81
   2-Oxoglutarate + N2-Succinyl-L-ornithine → L-glutamate + N2-Succinyl-L-glutamate 5-semialdehyde  (cytosol)
   Genes: ECP03022939_RS19110

20. Succinylglutamic semialdehyde dehydrogenase, EC 1.2.1.71
   H2O + NAD+ + N2-Succinyl-L-glutamate 5-semialdehyde → 2 H+ + NADH + N2-Succinyl-L-glutamate  (cytosol)
   Genes: ECP03022939_RS19100

21. Succinylglutamate desuccinylase, EC 3.5.1.96
   H2O + N2-Succinyl-L-glutamate → L-glutamate + Succinate  (cytosol)
   Genes: ECP03022939_RS19090

22. Carbamate kinase
   ATP + CO2 + Ammonium → ADP + Carbamoyl phosphate + 2 H+  (cytosol)
   Genes: ECP03022939_RS02655 or ECP03022939_RS01680

23. L-Erythro-4-Hydroxyglutamate:2-Oxoglutarate Aminotransferase, EC 2.6.1.1
   2-Oxoglutarate + erythro-4-hydroxy-L-glutamate(1-) → 4-hydroxy-2-oxoglutarate(2-) + L-glutamate  (cytosol)
   Genes: ECP03022939_RS04655

24. 2-dehydro-3-deoxy-phosphogluconate aldolase, EC 4.1.2.14
   4-hydroxy-2-oxoglutarate(2-) ⇌ glyoxylate + Pyruvate  (cytosol)
   Genes: ECP03022939_RS08355 and ECP03022939_RS08355

25. gamma-glutamyl-gamma aminobutyric acid dehydrogenase, EC 1.2.1.-
   gamma-glutamyl-gamma-butyraldehyde + H2O + NADP+ ⇌ gamma-glutamyl-gamma aminobutyric acid + 2 H+ + NADPH  (cytosol)
   Genes: ECP03022939_RS07140

26. Gamma-glutamyl-gamma aminobutyric acid dehydrogenase, NAD, EC 1.2.1.-
   gamma-glutamyl-gamma-butyraldehyde + H2O + NAD+ ⇌ gamma-glutamyl-gamma aminobutyric acid + 2 H+ + NADH  (cytosol)
   Genes: ECP03022939_RS07140

27. methylthioadenosine nucleosidase, EC 3.2.2.16
   5-Methylthioadenosine + H2O → 5-Methylthio-D-ribose + Adenine  (cytosol)
   Genes: ECP03022939_RS00785 and ECP03022939_RS00785

28. L-ProlineNADP+ 5-oxidoreductase, EC 1.5.1.2
   NADP+ + L-proline ⇌ 1-Pyrroline-5-carboxylate + 2 H+ + NADPH  (cytosol)
   Genes: ECP03022939_RS01990

29. L-ProlineNAD+ 5-Oxidoreductase, EC 1.5.1.2, 1.5.99.8
   NAD+ + L-proline → 1-Pyrroline-5-carboxylate + 2 H+ + NADH  (cytosol)
   Genes: ECP03022939_RS01990

30. Proline Dehydrogenase, EC 1.5.-.-, 1.5.99.8
   FAD + L-proline → 1-Pyrroline-5-carboxylate + FADH2 + H+  (cytosol)
   Genes: ECP03022939_RS05115

31. Proline dehydrogenase (trans-4-Hydroxy-L-proline), EC 1.5.99.8
   trans-4-hydroxy-L-proline + FAD ⇌ L-1-Pyrroline-3-hydroxy-5-carboxylate + FADH2 + H+  (cytosol)
   Genes: ECP03022939_RS05115

32. Glutathionylspermidine amidase, EC 3.5.1.78
   Glutathionylspermidine + H2O → Reduced glutathione + Spermidine  (cytosol)
   Genes: ECP03022939_RS15350

33. Glutathionylspermidine synthetase, EC 6.3.1.8
   ATP + Reduced glutathione + Spermidine → ADP + Glutathionylspermidine + H+ + phosphate  (cytosol)
   Genes: ECP03022939_RS15350

34. Spermidine acetyltransferase, EC 2.3.1.57
   Acetyl-CoA + Spermidine → N(1)-acetylspermidinium(2+) + CoA + H+  (cytosol)
   Genes: ECP03022939_RS18250

35. Spermidine acetyltransferase (N8), EC 2.3.1.57, 2.6.1.29
   Acetyl-CoA + Spermidine → CoA + H+ + N(8)-acetylspermidinium(2+)  (cytosol)
   Genes: ECP03022939_RS18250

Genes: ECP03022939_RS21825, ECP03022939_RS18070, 1116078.3.4285_7.peg, ECP03022939_RS00575, ECP03022939_RS14680, ECP03022939_RS03510, ECP03022939_RS03505, ECP03022939_RS01275, ECP03022939_RS22580, ECP03022939_RS14690, ECP03022939_RS19105, ECP03022939_RS02655, ECP03022939_RS01680, ECP03022939_RS08355, ECP03022939_RS04655, 1116078.3.275.peg, ECP03022939_RS07140, 1116078.3.274.peg, ECP03022939_RS15350, ECP03022939_RS00785, 1116078.3.4284.peg, ECP03022939_RS01990, ECP03022939_RS05115, ECP03022939_RS15825, ECP03022939_RS19095, ECP03022939_RS19090, ECP03022939_RS19100, ECP03022939_RS19110, ECP03022939_RS18250